Glutathione metabolism in Saccharomyces cerevisiae S288C
Subsystem of Model Exported from COBRA Toolbox (hongzhonglu/yeast_GEM_multi_omics_analysis), a genome-scale metabolic model of Saccharomyces cerevisiae S288C. It holds 10 reactions and 16 genes.

reaction | equation | compartment | EC | gene rule | PMID
r_0484: glutathione peroxidase, mitochondria | 2 glutathione + hydrogen peroxide -> glutathione disulfide + 2 H2O | cytoplasm | - | GRX5 [YPL059W] | -
r_0552: hydrogen peroxide reductase (thioredoxin) | H+ + hydrogen peroxide + TRX1 -> 2 H2O + TRX1 disulphide | cytoplasm | - | (TRX2 [YGR209C] and AHP1 [YLR109W]) or (TRX1 [YLR043C] and AHP1 [YLR109W]) | -
r_1038: thioredoxin reductase (NADPH) | NADPH + TRX1 disulphide -> NADP(+) + TRX1 | cytoplasm | - | (TRR1 [YDR353W] and TRX2 [YGR209C]) or (TRR1 [YDR353W] and TRX1 [YLR043C]) or TRR1 [YDR353W] | -
r_4215: Cys-Gly metallodipeptidase DUG1 (EC 3.4.13.-) (Deficient in utilization of glutathione protein 1) (GSH degradosomal complex subunit DUG1) | H2O + R-S-Cysteinylglycine <-> L-glycine + S-Substituted L-cysteine | cytoplasm | - | DUG1 [YFR044C] | -
r_0485: glutathione synthetase | ATP + L-gamma-glutamyl-L-cysteine + L-glycine -> ADP + glutathione + H+ + phosphate | cytoplasm | - | GSH2 [YOL049W] | -
r_0457: g-glutamyltransferase | glutathione + L-alanine -> L-cysteinylglycine + L-gamma-glutamyl-L-alanine | cytoplasm | - | ECM38 [YLR299W] | -
r_4214: L-cysteinylglycine dipeptidase | H2O + L-cysteinylglycine <-> L-cysteine + L-glycine | cytoplasm | - | DUG1 [YFR044C] | -
r_0460: gamma-glutamylcysteine synthetase | ATP + L-cysteine + L-glutamate -> ADP + H+ + L-gamma-glutamyl-L-cysteine + phosphate | cytoplasm | - | GSH1 [YJL101C] | -
r_0483: glutathione peridoxase | 2 glutathione + hydrogen peroxide -> glutathione disulfide + 2 H2O | cytoplasm | - | URE2 [YNL229C] or GPX2 [YBR244W] or GRX1 [YCL035C] or GRX2 [YDR513W] or HYR1 [YIR037W] or GPX1 [YKL026C] | -
r_4188: Glutathione-specific gamma-glutamylcyclotransferase (Gamma-GCG) (EC 4.3.2.-) | glutathione -> L-cysteinylglycine + 5-oxo-L-proline | cytoplasm | - | GCG1 [YER163C] | -

Genes: ECM38, GSH1, URE2, GPX2, GRX1, GRX2, HYR1, GPX1, GRX5, GSH2, TRX2, AHP1, TRX1, TRR1, GCG1, DUG1